pyrimidine deoxyribonucleotides de novo biosynthesis IV in an organism or community that the file does not name
Subsystem of L_lactis_3A (DriesClose/Validation-PaRMMoSaHN), a genome-scale metabolic model of an organism or community that the file does not name. It holds 36 reactions and 22 genes.

1. ATP phosphohydrolase (protein-secreting), EC 7.1.2.2, 3.6.3.14
   H2O + ATP → Phosphate + H+ + ADP  (cytosol)
   Genes: (EABAIN_09625 and EABAIN_09635) or EABAIN_01215 or EABAIN_01505 or EABAIN_01510 or EABAIN_01770 or EABAIN_01775 or EABAIN_03895 or EABAIN_05365 or EABAIN_05520 or EABAIN_06840 or EABAIN_06845 or EABAIN_09280 or EABAIN_09285 or EABAIN_09605 or EABAIN_09790
   KEGG R00086; MetaNetX MNXR96131

2. ATP:2'-deoxy-5-hydroxymethylcytidine-5'-diphosphate phosphotransferase, EC 2.7.4.6
   ATP + 2'-Deoxy-5-hydroxymethylcytidine-5'-diphosphate ⇌ ADP + 2'-Deoxy-5-hydroxymethylcytidine-5'-triphosphate  (cytosol)
   Genes: EABAIN_11480
   KEGG R00139; MetaNetX MNXR106405

3. ATP:UDP phosphotransferase, EC 2.7.4.6
   ATP + UDP ⇌ ADP + UTP  (cytosol)
   Genes: EABAIN_11480
   KEGG R00156; MetaNetX MNXR101935

4. UTP phosphohydrolase, EC 3.6.1.15
   H2O + UTP → Phosphate + H+ + UDP  (cytosol)
   Genes: EABAIN_05520
   KEGG R00159; MetaNetX MNXR101933

5. ATP:GDP phosphotransferase, EC 2.7.4.6
   ATP + GDP ⇌ ADP + GTP  (cytosol)
   Genes: EABAIN_11480
   KEGG R00330; MetaNetX MNXR96119

6. GTP phosphohydrolase (vesicle-releasing), EC 3.6.1.15
   H2O + GTP → Phosphate + H+ + GDP  (cytosol)
   Genes: EABAIN_05520
   KEGG R00335; MetaNetX MNXR102043

7. Thiamin diphosphate phosphohydrolase, EC 3.6.1.15
   H2O + TPP → Phosphate + 2 H+ + Thiamine phosphate  (cytosol)
   Genes: EABAIN_05520
   KEGG R00615; MetaNetX MNXR104756

8. nucleoside-triphosphatase (XTP), EC 3.6.1.15
   H2O + XTP → Phosphate + H+ + XDP  (cytosol)
   Genes: EABAIN_05520
   MetaNetX MNXR102041

9. ATP:nucleoside-diphosphate phosphotransferase, EC 2.7.4.6
   ATP + NDP ⇌ ADP + NTP  (cytosol)
   Genes: EABAIN_11480
   KEGG R00331; MetaNetX MNXR106478

10. NTP phosphohydrolase, EC 3.6.1.15
   H2O + NTP → Phosphate + H+ + NDP  (cytosol)
   Genes: EABAIN_05520
   KEGG R02319; MetaNetX MNXR107440

11. CTP phosphohydrolase, EC 3.6.1.15
   H2O + CTP → Phosphate + H+ + CDP  (cytosol)
   Genes: EABAIN_05520
   KEGG R00569; MetaNetX MNXR102045

12. ATP:CDP phosphotransferase, EC 2.7.4.6
   ATP + CDP ⇌ ADP + CTP  (cytosol)
   Genes: EABAIN_11480
   KEGG R00570; MetaNetX MNXR101936

13. 2'-Deoxycytidine diphosphate:oxidized-thioredoxin 2'-oxidoreductase, EC 1.17.4.1
   CDP + trdrd → H2O + dCDP + trdox  (cytosol)
   Genes: EABAIN_05545 and EABAIN_05550
   KEGG R02024; MetaNetX MNXR104064

14. ATP:dCDP phosphotransferase, EC 2.7.4.6
   ATP + dCDP ⇌ ADP + dCTP  (cytosol)
   Genes: EABAIN_11480
   KEGG R02326; MetaNetX MNXR101939

15. dCTP aminohydrolase (dUMP-forming), EC 3.5.4.30
   2 H2O + dCTP → PPi + H+ + NH3 + dUMP  (cytosol)
   KEGG R07307; MetaNetX MNXR110979

16. ATP:dUMP phosphotransferase, EC 2.7.4.12, 2.7.4.13, 2.7.4.9
   H+ + ATP + dUMP ⇌ ADP + dUDP  (cytosol)
   Genes: EABAIN_02195
   KEGG R02098; MetaNetX MNXR105160

17. ATP:dUDP phosphotransferase, EC 2.7.4.6
   ATP + dUDP ⇌ ADP + dUTP  (cytosol)
   Genes: EABAIN_11480
   KEGG R02331; MetaNetX MNXR101938

18. dUTP nucleotidohydrolase, EC 3.6.1.15
   H2O + dUTP → Phosphate + H+ + dUDP  (cytosol)
   Genes: EABAIN_05520
   KEGG R02330; MetaNetX MNXR102047

19. 5,10-Methylenetetrahydrofolate:dUMP C-methyltransferase, EC 2.1.1.45
   5-10-Methylenetetrahydrofolate + dUMP → Dihydrofolate + dTMP  (cytosol)
   Genes: EABAIN_07955
   KEGG R02101; MetaNetX MNXR104889

20. ATP:dTMP phosphotransferase, EC 2.7.4.12, 2.7.4.13, 2.7.4.9
   H+ + ATP + dTMP ⇌ ADP + dTDP  (cytosol)
   Genes: EABAIN_02195 or EABAIN_10615
   KEGG R02094; MetaNetX MNXR97804

21. ATP:dTDP phosphotransferase, EC 2.7.4.6
   ATP + dTDP ⇌ ADP + TTP  (cytosol)
   Genes: EABAIN_11480
   KEGG R02093; MetaNetX MNXR101937

22. NUCLEOSIDE-TRIPHOSPHATASE-RXN, EC 3.6.1.15
   H2O + TTP → Phosphate + H+ + dTDP  (cytosol)
   Genes: EABAIN_05520

23. TMDSf, EC 2.1.1.45
   5-10-Methylenetetrahydrofolate + dUMP + FMNH2 ⇌ H+ + FMN + Tetrahydrofolate + dTMP  (cytosol)
   Genes: EABAIN_07955

24. nucleoside triphosphate phosphohydrolase, EC 3.6.1.15
   H2O + dCTP → Phosphate + H+ + dCDP  (cytosol)
   Genes: EABAIN_05520
   MetaNetX MNXR102046

25. 2'-Deoxyribonucleoside diphosphate:oxidized-thioredoxin 2'-oxidoreductase, EC 1.17.4.1
   H2O + trdox + 2'-Deoxyribonucleoside diphosphate ⇌ trdrd + Ribonucleoside diphosphate  (cytosol)
   Genes: EABAIN_05545 and EABAIN_05550
   KEGG R04294; MetaNetX MNXR108790

26. 2'-Deoxyadenosine 5'-diphosphate:oxidized-thioredoxin 2'-oxidoreductase, EC 1.17.4.1
   ADP + trdrd → H2O + dADP + trdox  (cytosol)
   Genes: EABAIN_05545 and EABAIN_05550
   KEGG R02017; MetaNetX MNXR104060

27. ATP:dADP phosphotransferase, EC 2.7.4.6
   ATP + dADP ⇌ ADP + dATP  (cytosol)
   Genes: EABAIN_11480
   KEGG R01137; MetaNetX MNXR101940

28. nucleoside triphosphate phosphohydrolase, EC 3.6.1.15
   H2O + dATP → Phosphate + H+ + dADP  (cytosol)
   Genes: EABAIN_05520
   MetaNetX MNXR102042

29. 2'-Deoxyguanosine 5'-diphosphate:oxidized-thioredoxin 2'-oxidoreductase, EC 1.17.4.1
   GDP + trdrd → H2O + dGDP + trdox  (cytosol)
   Genes: EABAIN_05545 and EABAIN_05550
   KEGG R02019; MetaNetX MNXR104062

30. ATP:dGDP phosphotransferase, EC 2.7.4.6
   ATP + dGDP ⇌ ADP + dGTP  (cytosol)
   Genes: EABAIN_11480
   KEGG R01857; MetaNetX MNXR96118

31. nucleoside triphosphate phosphohydrolase, EC 3.6.1.15
   H2O + dGTP → Phosphate + H+ + dGDP  (cytosol)
   Genes: EABAIN_05520
   MetaNetX MNXR102044

32. 2'-Deoxyuridine 5'-diphosphate:oxidized-thioredoxin 2'-oxidoreductase, EC 1.17.4.1
   UDP + trdrd → H2O + dUDP + trdox  (cytosol)
   Genes: EABAIN_05545 and EABAIN_05550
   KEGG R02018; MetaNetX MNXR104066

33. ITP phosphohydrolase, EC 3.6.1.15
   H2O + ITP → Phosphate + H+ + IDP  (cytosol)
   Genes: EABAIN_05520
   KEGG R00719; MetaNetX MNXR100892

34. ATP:IDP phosphotransferase, EC 2.7.4.6
   ATP + IDP ⇌ ADP + ITP  (cytosol)
   Genes: EABAIN_11480
   KEGG R00722; MetaNetX MNXR101941

35. ATP:dIDP phosphotransferase, EC 2.7.4.6
   ATP + dIDP ⇌ ADP + dITP  (cytosol)
   Genes: EABAIN_11480
   KEGG R03530; MetaNetX MNXR101934

36. nucleoside-triphosphatase (dITP), EC 3.6.1.15
   H2O + dITP → Phosphate + H+ + dIDP  (cytosol)
   Genes: EABAIN_05520

Genes: EABAIN_09625, EABAIN_09635, EABAIN_01215, EABAIN_01505, EABAIN_01510, EABAIN_01770, EABAIN_01775, EABAIN_03895, EABAIN_05365, EABAIN_05520, EABAIN_06840, EABAIN_06845, EABAIN_09280, EABAIN_09285, EABAIN_09605, EABAIN_09790, EABAIN_11480, EABAIN_02195, EABAIN_10615, EABAIN_07955, EABAIN_05545, EABAIN_05550